AGORA2 Bacteroides thetaiotaomicron dnLKV9: genome-scale metabolic model of Bacteroides thetaiotaomicron dnLKV9 (version 2.01)
AGORA2 reconstructs the metabolism of human-associated microbes: drafts from KBase/ModelSEED refined with the DEMETER pipeline (Heinken et al. 2023, PMID 36658342).

The model has 2769 reactions, 2505 metabolites and 1213 genes. Metabolites by compartment: cytosol 1433, extracellular space 536, periplasm 536.

Subsystems (reactions, genes):
- Transport, periplasmatic: 659, 0
- Exchange/demand reaction: 552, 110
- Drug metabolism: 182, 2
- Glycerophospholipid metabolism: 129, 49
- Fatty acid synthesis: 110, 23
- Nucleotide interconversion: 68, 50
- Cell wall biosynthesis: 46, 44
- Xenobiotics metabolism: 35, 25
- Folate metabolism: 31, 42
- Lipopolysaccharide biosynthesis: 30, 19
- Glycolysis/gluconeogenesis: 29, 43
- Arginine and proline metabolism: 28, 35
- Valine, leucine, and isoleucine metabolism: 28, 20
- Pentose and glucuronate interconversions: 27, 54
- Plant polysaccharide degradation: 26, 33
- Starch and sucrose metabolism: 26, 48
- Fructose and mannose metabolism: 25, 63
- Pyrimidine synthesis: 24, 22
- Pentose phosphate pathway: 23, 48
- Ubiquinone and other terpenoid-quinone biosynthesis: 22, 12
- Aminosugar metabolism: 21, 57
- Pyruvate metabolism: 20, 28
- Peptide metabolism: 19, 5
- Pyrimidine catabolism: 18, 20
- Citric acid cycle: 18, 23
- Methionine and cysteine metabolism: 18, 21
- NAD metabolism: 18, 25
- Reactions with no subsystem: 18, 8
- Biotin metabolism: 17, 8
- Heparan sulfate degradation: 17, 5
- Glycine, serine, alanine, and threonine metabolism: 17, 26
- Phenylalanine metabolism: 17, 24
- Purine catabolism: 16, 20
- Miscellaneous: 16, 28
- Histidine metabolism: 16, 21
- O-glycan degradation: 16, 15
- Lysine metabolism: 15, 20
- Tryptophan metabolism: 15, 18
- Vitamin B6 metabolism: 15, 19
- Fatty acid oxidation: 15, 13
- Terpenoid backbone biosynthesis: 15, 19
- Vitamin B2 metabolism: 13, 15
- CoA synthesis: 12, 13
- Galactose metabolism: 12, 61
- Vitamin B12 metabolism: 12, 3
- Purine synthesis: 12, 15
- Thiamine metabolism: 12, 19
- Flavonoid, isoflavonoid, and polyphenol metabolism: 12, 10
- Tyrosine metabolism: 11, 30
- Alanine and aspartate metabolism: 11, 18
- Propanoate metabolism: 11, 26
- Glutamate metabolism: 11, 23
- Urea cycle: 10, 11
- Sphingolipid metabolism: 10, 64
- Inositol phosphate metabolism: 10, 9
- Glyoxylate and dicarboxylate metabolism: 7, 12
- Sulfur metabolism: 7, 13
- N-glycan degradation: 7, 69
- Nucleotide sugar metabolism: 7, 28
- Chondroitin sulfate degradation: 7, 0
- Beta-alanine metabolism: 6, 15
- Glutathione metabolism: 5, 7
- Cholesterol metabolism: 5, 4
- Aminobenzoate degradation: 4, 8
- Nucleotide salvage pathway: 4, 5
- Heme synthesis: 4, 0
- Vitamin A metabolism: 4, 4
- Unassigned: 4, 11
- Others: 4, 5
- Ascorbate and aldarate metabolism: 3, 11
- Zeatin biosynthesis: 3, 3
- Cyanoamino acid metabolism: 3, 7
- Methane metabolism: 3, 4
- Steroid metabolism: 3, 5
- Oxidative phosphorylation: 3, 1
- Benzoate degradation: 3, 4
- Bile acid metabolism: 3, 1
- Squalene and cholesterol synthesis: 3, 7
- Hyaluronan metabolism: 3, 0
- Isoquinoline alkaloid biosynthesis: 3, 4
- ROS detoxification: 3, 9
- Tropane, piperidine and pyridine alkaloid biosynthesis: 2, 2
- Butanoate metabolism: 2, 5
- Atrazine degradation: 2, 2
- Nicotine degradation: 2, 2
- Vitamin C metabolism: 2, 1
- Geraniol degradation: 2, 4
- tRNA Charging: 2, 1
- Taurine and hypotaurine metabolism: 2, 2
- Histone phosphorylation: 2, 4
- Limonene and pinene degradation: 2, 2
- D-Arginine and D-ornithine metabolism: 2, 1
- Phosphonate and phosphinate metabolism: 1, 1
- Ether lipid metabolism: 1, 1
- Stilbene, coumarine and lignin synthesis: 1, 5
- Transport, extracellular: 1, 0
- C5-branched dibasic acid metabolism: 1, 2
- Caffeine metabolism: 1, 1
- Toluene degradation: 1, 1
- Indole alkaloid biosynthesis: 1, 1
- Tetrahydrobiopterin metabolism: 1, 1
- Nitrogen metabolism: 1, 2
- Xylene degradation: 1, 1
- Glycosphingolipid metabolism: 1, 45
- Arachidonic acid metabolism: 1, 1
- Chloroalkane and chloroalkene degradation: 1, 1
- Aminophosphonate metabolism: 1, 2
- Porphyrin and chlorophyll metabolism: 1, 10
- Lipoate metabolism: 1, 1
- Carbon fixation in photosynthetic organisms: 1, 4
- CoA catabolism: 1, 1
- Bile acid synthesis: 1, 1